Model Exported from COBRA Toolbox (emilpaulitz/PCM): glutamine synthesis
Organism: Arabidopsis thaliana
6 reactions and 6 genes.

- Adenosine 5-triphosphate + Glutamate + Ammonia + 1.52218 prot_Q8GXW5 -> Adenosine 5-diphosphate + Orthophosphate + Glutamine + H+, proton in the chloroplast. Gln synthetase (EC 6.3.1.2), encoded by GLN1;5. KEGG R00253.
- Adenosine 5-triphosphate + Glutamate + Ammonia + 1.53392 prot_Q8LCE1 -> Adenosine 5-diphosphate + Orthophosphate + Glutamine + H+, proton in the chloroplast. Gln synthetase (EC 6.3.1.2), encoded by GSR2. KEGG R00253.
- Adenosine 5-triphosphate + Glutamate + Ammonia + 1.50998 prot_Q9LVI8 -> Adenosine 5-diphosphate + Orthophosphate + Glutamine + H+, proton in the chloroplast. Gln synthetase (EC 6.3.1.2), encoded by GLN1.3. KEGG R00253.
- Adenosine 5-triphosphate + Glutamate + Ammonia + 1.52531 prot_Q9FMD9 -> Adenosine 5-diphosphate + Orthophosphate + Glutamine + H+, proton in the chloroplast. Gln synthetase (EC 6.3.1.2), encoded by GLN1;4. KEGG R00253.
- Adenosine 5-triphosphate + Glutamate + Ammonia + 1.85489 prot_Q43127 -> Adenosine 5-diphosphate + Orthophosphate + Glutamine + H+, proton in the chloroplast. Gln synthetase (EC 6.3.1.2), encoded by GS2. KEGG R00253.
- Adenosine 5-triphosphate + Glutamate + Ammonia + 1.53032 prot_Q56WN1 -> Adenosine 5-diphosphate + Orthophosphate + Glutamine + H+, proton in the chloroplast. Gln synthetase (EC 6.3.1.2), encoded by GSR 1. KEGG R00253.